# Nucleotide metabolism - Pseudomonas muyukensis
KEGG pathway pmuy01232
Organism: Pseudomonas muyukensis (Prokaryotes > Bacteria > other Gammaproteobacteria > Pseudomonas)
Projected from a reference pathway through KEGG orthologs, so not all of it need apply to this organism.
Class: Pathway map

Deoxyribonucleotide biosynthesis, ADP/GDP/CDP/UDP => dATP/dGTP/dCTP/dUTP (module M00053, complete in this genome):
(1) ADP => dADP. dADP + Thioredoxin disulfide + H2O <=> Thioredoxin + ADP (R02017, EC 1.17.4.1). Catalysed by ribonucleoside-diphosphate reductase alpha chain: KSS95_09145; ribonucleoside-diphosphate reductase beta chain: KSS95_09140, KSS95_18725.
(2) dADP <=> dATP. ATP + dADP <=> ADP + dATP (R01137, EC 2.7.4.6). Catalysed by nucleoside-diphosphate kinase: ndk (KSS95_23205).
(3) New starting compound: GDP => dGDP. dGDP + Thioredoxin disulfide + H2O <=> GDP + Thioredoxin (R02019, EC 1.17.4.1). Catalysed by ribonucleoside-diphosphate reductase alpha chain: KSS95_09145; ribonucleoside-diphosphate reductase beta chain: KSS95_09140, KSS95_18725.
(4) dGDP <=> dGTP. ATP + dGDP <=> ADP + dGTP (R01857, EC 2.7.4.6). Catalysed by nucleoside-diphosphate kinase: ndk.
(5) New starting compound: CDP => dCDP. dCDP + Thioredoxin disulfide + H2O <=> Thioredoxin + CDP (R02024, EC 1.17.4.1). Catalysed by ribonucleoside-diphosphate reductase alpha chain: KSS95_09145; ribonucleoside-diphosphate reductase beta chain: KSS95_09140, KSS95_18725.
(6) dCDP <=> dCTP. ATP + dCDP <=> ADP + dCTP (R02326, EC 2.7.4.6). Catalysed by nucleoside-diphosphate kinase: ndk.
(7) New starting compound: UDP <=> dUDP. dUDP + Thioredoxin disulfide + H2O <=> Thioredoxin + UDP (R02018, EC 1.17.4.1). Catalysed by ribonucleoside-diphosphate reductase alpha chain: KSS95_09145; ribonucleoside-diphosphate reductase beta chain: KSS95_09140, KSS95_18725.
(8) dUDP <=> dUTP. ATP + dUDP <=> ADP + dUTP (R02331, EC 2.7.4.6). Catalysed by nucleoside-diphosphate kinase: ndk.

Pyrimidine deoxyribonucleotide biosynthesis, UDP => dTTP (module M00938, complete in this genome):
(1) UDP <=> dUDP. Reaction R02018 (KSS95_09145, KSS95_09140, KSS95_18725), as in step 7 of module M00053.
(2) dUDP <=> dUTP. Reaction R02331 (ndk), as in step 8 of module M00053.
(3) dUTP => dUMP. dUTP + H2O <=> dUMP + Diphosphate (R02100, EC 3.6.1.23). Catalysed by dUTP diphosphatase: dut (KSS95_03650).
(4) dUMP => dTMP. dUMP + 5,10-Methylenetetrahydrofolate <=> Dihydrofolate + dTMP (R02101, EC 2.1.1.45). Catalysed by thymidylate synthase: KSS95_04320.
(5) dTMP => dTDP. ATP + dTMP <=> ADP + dTDP (R02094, EC 2.7.4.9). Catalysed by dTMP kinase: tmk (KSS95_10415).
(6) dTDP <=> dTTP. ATP + dTDP <=> ADP + dTTP (R02093, EC 2.7.4.6). Catalysed by nucleoside-diphosphate kinase: ndk.

Guanine ribonucleotide biosynthesis, IMP => GDP,GTP (module M00050, complete in this genome):
(1) IMP => Xanthosine 5'-phosphate. IMP + NAD+ + H2O <=> Xanthosine 5'-phosphate + NADH + H+ (R01130, EC 1.1.1.205). Catalysed by IMP dehydrogenase: guaB (KSS95_22475).
(2) Xanthosine 5'-phosphate => GMP. ATP + Xanthosine 5'-phosphate + Ammonia <=> AMP + Diphosphate + GMP (R01230, EC 6.3.5.2). Catalysed by GMP synthase (glutamine-hydrolysing): guaA (KSS95_22470). Alternatively: ATP + Xanthosine 5'-phosphate + L-Glutamine + H2O <=> AMP + Diphosphate + GMP + L-Glutamate (R01231, EC 6.3.5.2). Catalysed by GMP synthase (glutamine-hydrolysing): guaA.
(3) GMP <=> GDP. ATP + GMP <=> ADP + GDP (R00332, EC 2.7.4.8). Catalysed by guanylate kinase: gmk (KSS95_03595).
(4) GDP <=> GTP. ATP + GDP <=> ADP + GTP (R00330, EC 2.7.4.6). Catalysed by nucleoside-diphosphate kinase: ndk.

Pyrimidine ribonucleotide biosynthesis, UMP => UDP/UTP,CDP/CTP (module M00052, complete in this genome):
(1) UMP <=> UDP. ATP + UMP <=> ADP + UDP (R00158, EC 2.7.4.22). Catalysed by uridylate kinase: pyrH (KSS95_21835).
(2) UDP <=> UTP. ATP + UDP <=> ADP + UTP (R00156, EC 2.7.4.6). Catalysed by nucleoside-diphosphate kinase: ndk.
(3) UTP => CTP. ATP + UTP + Ammonia <=> ADP + Orthophosphate + CTP (R00571, EC 6.3.4.2). Catalysed by CTP synthase: KSS95_21755. Alternatively: ATP + UTP + L-Glutamine + H2O <=> ADP + Orthophosphate + CTP + L-Glutamate (R00573, EC 6.3.4.2). Catalysed by CTP synthase: KSS95_21755.
(4) CTP <=> CDP. ATP + CDP <=> ADP + CTP (R00570, EC 2.7.4.6). Catalysed by nucleoside-diphosphate kinase: ndk.

Adenine ribonucleotide degradation, AMP => Urate (module M00958, complete in this genome):
(1) AMP => IMP. Reaction R00181. No gene is listed for this step.
(2) IMP => Inosine. IMP + H2O <=> Inosine + Orthophosphate (R01126, EC 3.1.3.5, 3.1.3.-). Catalysed by 5'-nucleotidase: KSS95_17550; 5'/3'-nucleotidase: surE (KSS95_21705); GMP/IMP 5'-nucleotidase: yrfG (KSS95_01880).
(3) From the substrate of step 1: AMP => Adenosine. AMP + H2O <=> Adenosine + Orthophosphate (R00183, EC 3.1.3.5). Catalysed by 5'-nucleotidase: KSS95_17550; 5'/3'-nucleotidase: surE.
(4) Adenosine => Inosine. Adenosine + H2O <=> Inosine + Ammonia (R01560, EC 3.5.4.4). Catalysed by purine-nucleoside/S-methyl-5'-thioadenosine phosphorylase / adenosine deaminase: pgeF (KSS95_06860).
(5) Inosine <=> Hypoxanthine. Inosine + Orthophosphate <=> Hypoxanthine + alpha-D-Ribose 1-phosphate (R01863, EC 2.4.2.1). Catalysed by purine-nucleoside/S-methyl-5'-thioadenosine phosphorylase / adenosine deaminase: pgeF; purine/pyrimidine-nucleoside phosphorylase: KSS95_11120.
(6) Hypoxanthine => Xanthine. Hypoxanthine + NAD+ + H2O <=> Xanthine + NADH + H+ (R01768, EC 1.17.1.4). Catalysed by xanthine dehydrogenase small subunit: xdhA (KSS95_10970); xanthine dehydrogenase large subunit: xdhB (KSS95_10965).
(7) Xanthine => Urate. Xanthine + NAD+ + H2O <=> Urate + NADH + H+ (R02103, EC 1.17.1.4). Catalysed by xanthine dehydrogenase small subunit: xdhA; xanthine dehydrogenase large subunit: xdhB.

Adenine ribonucleotide biosynthesis, IMP => ADP,ATP (module M00049, complete in this genome):
(1) IMP => N6-(1,2-Dicarboxyethyl)-AMP. GTP + IMP + L-Aspartate <=> GDP + Orthophosphate + N6-(1,2-Dicarboxyethyl)-AMP (R01135, EC 6.3.4.4). Catalysed by adenylosuccinate synthase: KSS95_05575.
(2) N6-(1,2-Dicarboxyethyl)-AMP => AMP. N6-(1,2-Dicarboxyethyl)-AMP <=> Fumarate + AMP (R01083, EC 4.3.2.2). Catalysed by adenylosuccinate lyase: purB (KSS95_12655).
(3) AMP <=> ADP. ATP + AMP <=> 2 ADP (R00127, EC 2.7.4.3). Catalysed by adenylate kinase: adk (KSS95_21985).
(4) ADP <=> ATP. ATP + NDP <=> ADP + Nucleoside triphosphate (R00331, EC 2.7.4.6). Catalysed by nucleoside-diphosphate kinase: ndk.

Guanine ribonucleotide degradation, GMP => Urate (module M00959, complete in this genome):
(1) GMP => Guanosine. GMP + H2O <=> Guanosine + Orthophosphate (R01227, EC 3.1.3.5, 3.1.3.-). Catalysed by 5'-nucleotidase: KSS95_17550; 5'/3'-nucleotidase: surE; GMP/IMP 5'-nucleotidase: yrfG.
(2) Guanosine <=> Guanine. Guanosine + Orthophosphate <=> Guanine + alpha-D-Ribose 1-phosphate (R02147, EC 2.4.2.1). Catalysed by purine-nucleoside/S-methyl-5'-thioadenosine phosphorylase / adenosine deaminase: pgeF; purine/pyrimidine-nucleoside phosphorylase: KSS95_11120.
(3) Guanine => Xanthine. Guanine + H2O <=> Xanthine + Ammonia (R01676, EC 3.5.4.3). Catalysed by guanine deaminase: guaD (KSS95_10955).
(4) Xanthine => Urate. Reaction R02103 (xdhA, xdhB), as in step 7 of module M00958.

Further reactions:
AMP => Adenine. AMP + H2O <=> Adenine + D-Ribose 5-phosphate (R00182, EC 3.2.2.4). Catalysed by AMP nucleosidase: amn (KSS95_24505); pyrimidine/purine-5'-nucleotide nucleosidase: ppnN (KSS95_17540).
Adenine <=> AMP. AMP + Diphosphate <=> Adenine + 5-Phospho-alpha-D-ribose 1-diphosphate (R00190, EC 2.4.2.7). Catalysed by adenine phosphoribosyltransferase: KSS95_11035.
Adenine => Hypoxanthine. Adenine + H2O <=> Hypoxanthine + Ammonia (R01244, EC 3.5.4.2). Catalysed by adenine deaminase: KSS95_06135.
Hypoxanthine => IMP. IMP + Diphosphate <=> Hypoxanthine + 5-Phospho-alpha-D-ribose 1-diphosphate (R01132, EC 2.4.2.8). Catalysed by hypoxanthine phosphoribosyltransferase: KSS95_23725.
dGTP => Deoxyguanosine. dGTP + H2O <=> Deoxyguanosine + Triphosphate (R01856, EC 3.1.5.1). Catalysed by dGTPase: KSS95_10860, dgt (KSS95_14805).
dGMP => Deoxyguanosine. dGMP + H2O <=> Deoxyguanosine + Orthophosphate (R01968, EC 3.1.3.5). Catalysed by 5'-nucleotidase: KSS95_17550; 5'/3'-nucleotidase: surE.
Guanine => GMP. GMP + Diphosphate <=> Guanine + 5-Phospho-alpha-D-ribose 1-diphosphate (R01229, EC 2.4.2.22, 2.4.2.8). Catalysed by hypoxanthine phosphoribosyltransferase: KSS95_23725; xanthine phosphoribosyltransferase: KSS95_03750.
dGMP <=> dGDP. ATP + dGMP <=> ADP + dGDP (R02090, EC 2.7.4.8). Catalysed by guanylate kinase: gmk.
CMP => Cytosine. CMP + H2O <=> Cytosine + D-Ribose 5-phosphate (R00510, EC 3.2.2.10). Catalysed by pyrimidine/purine-5'-nucleotide nucleosidase: ppnN.
Cytosine => Uracil. Cytosine + H2O <=> Uracil + Ammonia (R00974, EC 3.5.4.1). Catalysed by cytosine/creatinine deaminase: KSS95_13630.
Uracil => UMP. UMP + Diphosphate <=> Uracil + 5-Phospho-alpha-D-ribose 1-diphosphate (R00966, EC 2.4.2.9). Catalysed by uracil phosphoribosyltransferase: upp (KSS95_23730); pyrimidine operon attenuation protein / uracil phosphoribosyltransferase: pyrR (KSS95_05040).
UMP => Uridine. UMP + H2O <=> Uridine + Orthophosphate (R00963, EC 3.1.3.5). Catalysed by 5'-nucleotidase: KSS95_17550; 5'/3'-nucleotidase: surE.
UMP => Uracil. UMP + H2O <=> Uracil + D-Ribose 5-phosphate (R12955, EC 3.2.2.10). Catalysed by pyrimidine/purine-5'-nucleotide nucleosidase: ppnN.
Uridine <=> Uracil. Uridine + Orthophosphate <=> Uracil + alpha-D-Ribose 1-phosphate (R01876, EC 2.4.2.2). Catalysed by purine/pyrimidine-nucleoside phosphorylase: KSS95_11120.
CMP => Cytidine. CMP + H2O <=> Cytidine + Orthophosphate (R00511, EC 3.1.3.5). Catalysed by 5'-nucleotidase: KSS95_17550; 5'/3'-nucleotidase: surE.
CMP <=> CDP. ATP + CMP <=> ADP + CDP (R00512, EC 2.7.4.25). Catalysed by CMP/dCMP kinase: cmk (KSS95_09805).
Cytidine <=> Cytosine. Cytidine + Orthophosphate <=> Cytosine + alpha-D-Ribose 1-phosphate (R02296, EC 2.4.2.2). Catalysed by purine/pyrimidine-nucleoside phosphorylase: KSS95_11120.
dUMP => dUDP. ATP + dUMP <=> ADP + dUDP (R02098, EC 2.7.4.9). Catalysed by dTMP kinase: tmk.
dUMP => Deoxyuridine. dUMP + H2O <=> Deoxyuridine + Orthophosphate (R02102, EC 3.1.3.5). Catalysed by 5'-nucleotidase: KSS95_17550; 5'/3'-nucleotidase: surE.
dCMP => Deoxycytidine. dCMP + H2O <=> Deoxycytidine + Orthophosphate (R01664, EC 3.1.3.5). Catalysed by 5'-nucleotidase: KSS95_17550; 5'/3'-nucleotidase: surE.
dCMP <=> dCDP. ATP + dCMP <=> ADP + dCDP (R01665, EC 2.7.4.25). Catalysed by CMP/dCMP kinase: cmk.
dCTP => dUTP. dCTP + H2O <=> dUTP + Ammonia (R02325, EC 3.5.4.13). Catalysed by dCTP deaminase: dcd (KSS95_08815).
dTMP => Thymidine. dTMP + H2O <=> Thymidine + Orthophosphate (R01569, EC 3.1.3.5). Catalysed by 5'-nucleotidase: KSS95_17550; 5'/3'-nucleotidase: surE.
dTMP => Thymine. dTMP + H2O <=> Thymine + 2-Deoxy-D-ribose 1-phosphate (R12956, EC 3.2.2.10). Catalysed by pyrimidine/purine-5'-nucleotide nucleosidase: ppnN.
Thymidine <=> Thymine. Thymidine + Orthophosphate <=> Thymine + 2-Deoxy-D-ribose 1-phosphate (R01570, EC 2.4.2.2). Catalysed by purine/pyrimidine-nucleoside phosphorylase: KSS95_11120.
dTTP => dTMP. dTTP + H2O <=> dTMP + Diphosphate (R11323, EC 3.6.1.9, 3.6.1.-). Catalysed by nucleoside triphosphate diphosphatase: mazG (KSS95_09275); nucleoside triphosphate pyrophosphatase: KSS95_22920.
Adenosine <=> Adenine. Adenosine + Orthophosphate <=> Adenine + alpha-D-Ribose 1-phosphate (R01561, EC 2.4.2.1). Catalysed by purine-nucleoside/S-methyl-5'-thioadenosine phosphorylase / adenosine deaminase: pgeF; purine/pyrimidine-nucleoside phosphorylase: KSS95_11120.
Xanthine => Xanthosine 5'-phosphate. Xanthosine 5'-phosphate + Diphosphate <=> Xanthine + 5-Phospho-alpha-D-ribose 1-diphosphate (R02142, EC 2.4.2.22, 2.4.2.8). Catalysed by hypoxanthine phosphoribosyltransferase: KSS95_23725; xanthine phosphoribosyltransferase: KSS95_03750.
Xanthosine 5'-phosphate => Xanthosine. Xanthosine 5'-phosphate + H2O <=> Xanthosine + Orthophosphate (R02719, EC 3.1.3.5). Catalysed by 5'-nucleotidase: KSS95_17550; 5'/3'-nucleotidase: surE.
Xanthosine <=> Xanthine. Xanthosine + Orthophosphate <=> Xanthine + alpha-D-Ribose 1-phosphate (R02297, EC 2.4.2.1). Catalysed by purine/pyrimidine-nucleoside phosphorylase: KSS95_11120.
ATP => AMP. ATP + H2O <=> AMP + Diphosphate (R00087, EC 3.6.1.9). Catalysed by nucleoside triphosphate diphosphatase: mazG.
GTP => GMP. GTP + H2O <=> GMP + Diphosphate (R00426, EC 3.6.1.9). Catalysed by nucleoside triphosphate diphosphatase: mazG.
UTP => UMP. UTP + H2O <=> UMP + Diphosphate (R00662, EC 3.6.1.9, 3.6.1.-). Catalysed by nucleoside triphosphate diphosphatase: mazG; nucleoside triphosphate pyrophosphatase: KSS95_22920; UTP pyrophosphatase: KSS95_05235.
CTP => CMP. CTP + H2O <=> CMP + Diphosphate (R00515, EC 3.6.1.9, 3.6.1.-). Catalysed by nucleoside triphosphate diphosphatase: mazG; nucleoside triphosphate pyrophosphatase: KSS95_22920.
XTP => Xanthosine 5'-phosphate. XTP + H2O <=> Xanthosine 5'-phosphate + Diphosphate (R02720, EC 3.6.1.66). Catalysed by XTP/dITP diphosphohydrolase: rdgB (KSS95_04535).
dIDP <=> dITP. ATP + dIDP <=> ADP + dITP (R03530, EC 2.7.4.6). Catalysed by nucleoside-diphosphate kinase: ndk.
dITP => 2'-Deoxyinosine 5'-phosphate. dITP + H2O <=> 2'-Deoxyinosine 5'-phosphate + Diphosphate (R03531, EC 3.6.1.66). Catalysed by XTP/dITP diphosphohydrolase: rdgB.
2'-Deoxyinosine 5'-phosphate => Deoxyinosine. 2'-Deoxyinosine 5'-phosphate + H2O <=> Deoxyinosine + Orthophosphate (R12958, EC 3.1.3.5). Catalysed by 5'-nucleotidase: KSS95_17550; 5'/3'-nucleotidase: surE.
IDP <=> ITP. ATP + IDP <=> ADP + ITP (R00722, EC 2.7.4.6). Catalysed by nucleoside-diphosphate kinase: ndk.
dAMP <=> dADP. ATP + dAMP <=> ADP + dADP (R01547, EC 2.7.4.3). Catalysed by adenylate kinase: adk.
dAMP => Deoxyadenosine. dAMP + H2O <=> Deoxyadenosine + Orthophosphate (R02088, EC 3.1.3.5). Catalysed by 5'-nucleotidase: KSS95_17550; 5'/3'-nucleotidase: surE.

Modules complete in this genome:
Adenine ribonucleotide biosynthesis, IMP => ADP,ATP (M00049)
Guanine ribonucleotide biosynthesis, IMP => GDP,GTP (M00050)
Pyrimidine ribonucleotide biosynthesis, UMP => UDP/UTP,CDP/CTP (M00052)
Deoxyribonucleotide biosynthesis, ADP/GDP/CDP/UDP => dATP/dGTP/dCTP/dUTP (M00053)
Pyrimidine deoxyribonucleotide biosynthesis, UDP => dTTP (M00938)
Guanine ribonucleotide degradation, GMP => Urate (M00959)
Adenine ribonucleotide degradation, AMP => Urate (M00958)
